One subsystem of AGORA2 Enterobacter aerogenes KCTC 2190, a genome-scale metabolic model of Enterobacter aerogenes KCTC 2190, version 2.01: 12 reactions and 2 genes.

- 5-Aminosalicylic Acid (Mesalamine) + Acetyl-CoA → N-Acetyl-5-Aminosalicylic Acid + CoA in the cytosol. 5-aminosalicylic acid acetylation, encoded by 1028307.3.3987_48.peg.
- O2 [periplasm] + R788 (Fostamatinib) [periplasm] → CO2 [periplasm] + H+ [cytosol] + phosphate [cytosol] + R406 [periplasm]. Glycerone Phosphate Phosphohydrolase (Fostamatinib), periplasmatic, no gene assigned.
- 4 H+ [cytosol] + 0.5 O2 [cytosol] + Ubiquinol-8 [cytosol] → H2O [cytosol] + 4 H+ [periplasm] + Ubiquinone-8 [cytosol]. Cytochrome Cbb3 oxidase (Ubiquinol), periplasmatic, no gene assigned.
- 5-Fluorocytosine + H2O + H+ → 5-Fluorouracil + Ammonium in the cytosol. Cytosine Deaminase (5-Fluorocytosine), encoded by 1028307.3.1022.peg.
- ATP [cytosol] + H2O [cytosol] + potassium [periplasm] → ADP [cytosol] + H+ [periplasm] + potassium [cytosol] + phosphate [cytosol]. H+/K+ Gastric/Non-Gastric P-ATPase And ABC ATPase, periplasmatic (EC 3.6.3.10, 3.6.3.12), no gene assigned.
- Acetyl-CoA + Isoniazid ⇌ N-Acetylisoniazid + CoA in the cytosol. 5-aminosalicylic acid acetylation, encoded by 1028307.3.3987_48.peg.
- 2 H2O + Kestose (2 fru, 1 glc inulin-type fructo-oligosaccharide) → 2 D-Fructose + D-glucose in the periplasm. Beta-2-1 fructan degradation, extracellular, periplasmatic, no gene assigned.
- 4 H2O + Kestopentaose (4 fru, 1 glc inulin-type fructo-oligosaccharide) → 4 D-Fructose + D-glucose in the periplasm. Beta-2-1 fructan degradation, extracellular, periplasmatic, no gene assigned.
- 3 H2O + Kestotetraose (3 fru, 1 glc inulin-type fructo-oligosaccharide) → 3 D-Fructose + D-glucose in the periplasm. Beta-2-1 fructan degradation, extracellular, periplasmatic, no gene assigned.
- 2-Demethylmenaquinol 8 [cytosol] + selenate [periplasm] → 2-Demethylmenaquinone 8 [cytosol] + H2O [periplasm] + selenite [periplasm]. Selenate reductase (2-demethylmenaquinone), periplasmatic, no gene assigned.
- Menaquinol 8 [cytosol] + selenate [periplasm] → H2O [periplasm] + Menaquinone 8 [cytosol] + selenite [periplasm]. Selenate reductase (Menaquinol), periplasmatic, no gene assigned.
- 2 H+ [periplasm] + NADH [cytosol] + NADP+ [cytosol] → 2 H+ [cytosol] + NAD+ [cytosol] + NADPH [cytosol]. NAD(P) transhydrogenase, periplasmatic (EC 1.6.1.1), no gene assigned.

Subsystem: Drug metabolism